Cardiolipin Biosynthesis CL(20:3(11Z,14Z,17Z)/20:3(11Z,14Z,17Z)/20:2(11Z,14Z)/22:5(4Z,7Z,10Z,13Z,16Z)) (SMP0248687)

Organism: Homo sapiens
Category: Metabolite Pathway / Metabolic

Reactions among these elements
1. Dihydroxyacetone phosphate + NADH => Glycerol 3-phosphate + NAD; catalysed by Glycerol-3-phosphate dehydrogenase [NAD(+)], cytoplasmic (GPD1)

Proteins
Glycerol-3-phosphate dehydrogenase [NAD(+)], cytoplasmic (GPD1, P21695); 1-Acyl-sn-glycerol-3-phosphate acyltransferase epsilon (AGPAT5, Q9NUQ2); Phosphatidate cytidylyltransferase 2 (CDS2, O95674); CDP-diacylglycerol--glycerol-3-phosphate 3-phosphatidyltransferase, mitochondrial (PGS1, Q32NB8); Phosphatidylglycerophosphatase and protein-tyrosine phosphatase 1 (PTPMT1, Q8WUK0); Cardiolipin synthase (CRLS1, Q9UJA2); Glycerol-3-phosphate acyltransferase

Genes in the diagram
GPAM

Metabolites
Coenzyme A; Cytidine monophosphate; Cytidine triphosphate; Dihydroxyacetone phosphate; Eicosatrienoyl-CoA; Glycerol 3-phosphate; Hydrogen Ion; NAD; NADH; PG(16:0/16:0); Phosphate; Pyrophosphate; Water

Description
Cardiolipin (CL) is an important component of the inner mitochondrial membrane where it constitutes about 20% of the total lipid composition. It is essential for the optimal function of numerous enzymes that are involved in mitochondrial energy metabolism (Wikipedia). Cardiolipin biosynthesis occurs mainly in the mitochondria, but there also exists an alternative synthesis route for CDP-diacylglycerol that takes place in the endoplasmic reticulum. This second route may supplement this pathway. All membrane-localized enzymes are coloured dark green in the image. First, dihydroxyacetone phosphate (or glycerone phosphate) from glycolysis is used by the cytosolic enzyme glycerol-3-phosphate dehydrogenase [NAD(+)] to synthesize sn-glycerol 3-phosphate. Second, the mitochondrial outer membrane enzyme glycerol-3-phosphate acyltransferase esterifies an acyl-group to the sn-1 position of sn-glycerol 3-phosphate to form 1-acyl-sn-glycerol 3-phosphate (lysophosphatidic acid or LPA). Third, the enzyme 1-acyl-sn-glycerol-3-phosphate acyltransferase converts LPA into phosphatidic acid (PA or 1,2-diacyl-sn-glycerol 3-phosphate) by esterifying an acyl-group to the sn-2 position of the glycerol backbone. PA is then transferred to the inner mitochondrial membrane to continue cardiolipin synthesis. Fourth, magnesium-dependent phosphatidate cytidylyltransferase catalyzes the conversion of PA into CDP-diacylglycerol. Fifth, CDP-diacylglycerol--glycerol-3-phosphate 3-phosphatidyltransferase synthesizes phosphatidylglycerophosphate (PGP). Sixth, phosphatidylglycerophosphatase and protein-tyrosine phosphatase dephosphorylates PGP to form phosphatidylglycerol (PG). Last, cardiolipin synthase catalyzes the synthesis of cardiolipin by transferring a phosphatidyl group from a second CDP-diacylglycerol to PG. It requires a divalent metal cation cofactor.

References
PMID 16678169, PMID 21173190, PMID 22409430, PMID 16460752, PMID 24549054, PMID 7772607, PMID 14702039, PMID 17974005